Path2Models BMID000000141869: Aminobenzoate degradation
Organism: Desulfurococcus mucosus (strain ATCC 35584 / DSM 2162 / JCM 9187 / O7/1)
1 reaction and 1 gene.
The model assigns no subsystems; reactions are grouped by the KEGG pathway of their KEGG reaction, so a group may be only a fragment of its pathway. Arrows are two-way because the pipeline did not curate directions.

- H2O + Benzoyl phosphate ⇌ 2 H(+) + benzoate + phosphate in the intracellular. Benzoyl phosphate phosphohydrolase (EC 3.6.1.7), encoded by DESMU_RS02325 [Desmu_0450]. KEGG R01421.